A KEGG organism pathway
Organism: Pseudomonas protegens Cab57 (Prokaryotes > Bacteria > other Gammaproteobacteria > Pseudomonas)
Genes are placed on KEGG's reference pathway by orthology. The organism may not use every step.

Reaction sequence 1 (genes listed for only part of it)
Step 1: Triacylglycerol => 1,2-Diacyl-sn-glycerol. Triacylglycerol + H2O <=> 1,2-Diacyl-sn-glycerol + Fatty acid (R02250, EC 3.1.1.3). Catalysed by triacylglycerol lipase: PPC_0629.
Step 2: 1,2-Diacyl-sn-glycerol => 1-Acylglycerol. 1,2-Diacyl-sn-glycerol + H2O <=> 1-Acylglycerol + Fatty acid (R02687, EC 3.1.1.3). Catalysed by triacylglycerol lipase: PPC_0629.
Step 3: 1-Acylglycerol => Glycerol. Reaction R01351. No gene is listed for this step.

Further reactions
- sn-Glycerol 3-phosphate => 1-Acyl-sn-glycerol 3-phosphate. sn-Glycerol 3-phosphate + Acyl-CoA <=> 1-Acyl-sn-glycerol 3-phosphate + CoA (R00851, EC 2.3.1.15). Catalysed by glycerol-3-phosphate O-acyltransferase: PPC_1199.
- 1-Acyl-sn-glycerol 3-phosphate => Phosphatidate. Phosphatidate + CoA <=> 1-Acyl-sn-glycerol 3-phosphate + Acyl-CoA (R02241, EC 2.3.1.51). Catalysed by 1-acyl-sn-glycerol-3-phosphate acyltransferase: PPC_0013, PPC_1887.
- Glycerol => sn-Glycerol 3-phosphate. ATP + Glycerol <=> ADP + sn-Glycerol 3-phosphate (R00847, EC 2.7.1.30). Catalysed by glycerol kinase: PPC_0513, glpK (PPC_4877).
- Acyl phosphate + sn-Glycerol 3-phosphate => 1-Acyl-sn-glycerol 3-phosphate. Acyl phosphate + sn-Glycerol 3-phosphate <=> 1-Acyl-sn-glycerol 3-phosphate + Orthophosphate (R12241, EC 2.3.1.275). Catalysed by acyl phosphate:glycerol-3-phosphate acyltransferase: plsY (PPC_5605).
- 1,2-Diacyl-sn-glycerol => Phosphatidate. ATP + 1,2-Diacyl-sn-glycerol <=> ADP + Phosphatidate (R02240, EC 2.7.1.107). Catalysed by diacylglycerol kinase (ATP): PPC_1294.
- D-Glyceraldehyde <=> D-Glycerate. D-Glyceraldehyde + NAD+ + H2O <=> D-Glycerate + NADH + H+ (R01752, EC 1.2.1.3). Catalysed by aldehyde dehydrogenase (NAD+): PPC_0846, xylC (PPC_3618), PPC_3788.
- D-Glycerate => 2-Phospho-D-glycerate. D-Glycerate + ATP <=> 2-Phospho-D-glycerate + ADP (R08572, EC 2.7.1.165). Catalysed by glycerate 2-kinase: glxK (PPC_3402); glycerate 2-kinase: PPC_1752.
- Glycerol <=> D-Glyceraldehyde. Glycerol + NADP+ <=> D-Glyceraldehyde + NADPH + H+ (R01041, EC 1.1.1.2). Catalysed by alcohol dehydrogenase (NADP+): PPC_1864.
- Acyl-[acyl-carrier protein] => Acyl phosphate. Acyl-[acyl-carrier protein] + Orthophosphate <=> Acyl phosphate + Acyl-carrier protein (R12240, EC 2.3.1.274). Catalysed by phosphate acyltransferase: plsX (PPC_1842).

This pathway is Glycerolipid metabolism - Pseudomonas protegens Cab57.
KEGG pathway ppro00561
Class: Metabolism > Lipid metabolism
